NausubeliERTm6 (maureencarey/paradigm): Transport, Inner Membrane
Organism: an organism or community that the file does not name
47 reactions and 6 genes.
The model file names no subsystems; reactions are grouped by the subsystem or pathway that their identifiers have in BiGG, VMH, KEGG or MetaCyc, so a group may be only a fragment of its pathway.

1. Phosphatidate transport via ABC system (n-C14:1, periplasm) (PA141abcppc)
   ATP [cytoplasm] + H2O [cytoplasm] + 1,2-ditetradec-7-enoyl-sn-glycerol 3-phosphate [cytoplasm] → ADP [cytoplasm] + H+ [cytoplasm] + 1,2-ditetradec-7-enoyl-sn-glycerol 3-phosphate [periplasm] + Phosphate [cytoplasm]
   Genes: NESG_00318-t26_1-p1

2. Sn-glycerol-3-phosphocholine transport via ABC system (periplasm) (G3PCabcppc)
   ATP [cytoplasm] + Sn-Glycero-3-phosphocholine [extracellular] + H2O [cytoplasm] → ADP [cytoplasm] + Sn-Glycero-3-phosphocholine [cytoplasm] + H+ [cytoplasm] + Phosphate [cytoplasm]
   Genes: NESG_01569-t26_1-p1 or NESG_01668-t26_1-p1

3. Phosphatidate transport via ABC system (n-C14:0, periplasm) (PA140abcppc)
   ATP [cytoplasm] + H2O [cytoplasm] + 1,2-ditetradecanoyl-sn-glycerol 3-phosphate [cytoplasm] → ADP [cytoplasm] + H+ [cytoplasm] + 1,2-ditetradecanoyl-sn-glycerol 3-phosphate [periplasm] + Phosphate [cytoplasm]
   Genes: NESG_00318-t26_1-p1

4. Phosphatidate transport via ABC system (n-C16:0, periplasm) (PA160abcppc)
   ATP [cytoplasm] + H2O [cytoplasm] + 1,2-dihexadecanoyl-sn-glycerol 3-phosphate [cytoplasm] → ADP [cytoplasm] + H+ [cytoplasm] + 1,2-dihexadecanoyl-sn-glycerol 3-phosphate [periplasm] + Phosphate [cytoplasm]
   Genes: NESG_00318-t26_1-p1

5. Sn-glycerol-3-phosphoglycerol transport via ABC system (periplasm) (G3PGabcppc)
   ATP [cytoplasm] + Glycerophosphoglycerol [extracellular] + H2O [cytoplasm] → ADP [cytoplasm] + Glycerophosphoglycerol [cytoplasm] + H+ [cytoplasm] + Phosphate [cytoplasm]
   Genes: NESG_01569-t26_1-p1 or NESG_01668-t26_1-p1

6. Phosphatidylethanolamine transport via ABC system (n-C14:0, periplasm) (PE140abcppc)
   ATP [cytoplasm] + H2O [cytoplasm] + Phosphatidylethanolamine (ditetradecanoyl, n-C14:0) [cytoplasm] → ADP [cytoplasm] + H+ [cytoplasm] + Phosphatidylethanolamine (ditetradecanoyl, n-C14:0) [periplasm] + Phosphate [cytoplasm]
   Genes: NESG_00318-t26_1-p1

7. Nitrate transport via ABC system (periplasm) (NO3abcppc), EC 3.6.3.26
   ATP [cytoplasm] + H2O [cytoplasm] + Nitrate [extracellular] → ADP [cytoplasm] + H+ [cytoplasm] + Nitrate [cytoplasm] + Phosphate [cytoplasm]
   Genes: NESG_01579-t26_1-p1

8. Phosphatidylethanolamine transport via ABC system (n-C16:0, periplasm) (PE160abcppc)
   ATP [cytoplasm] + H2O [cytoplasm] + Phosphatidylethanolamine (dihexadecanoyl, n-C16:0) [cytoplasm] → ADP [cytoplasm] + H+ [cytoplasm] + Phosphatidylethanolamine (dihexadecanoyl, n-C16:0) [periplasm] + Phosphate [cytoplasm]
   Genes: NESG_00318-t26_1-p1

9. Chromate transport via ABC system (periplasm) (CRO4abcppc)
   ATP [cytoplasm] + Chromate [extracellular] + H2O [cytoplasm] → ADP [cytoplasm] + Chromate [cytoplasm] + H+ [cytoplasm] + Phosphate [cytoplasm]
   Genes: NESG_01751-t26_1-p1

10. Phosphatidylglycerol transport via ABC system (n-C16:0, periplasm) (PG160abcppc)
   ATP [cytoplasm] + H2O [cytoplasm] + Phosphatidylglycerol (dihexadecanoyl, n-C16:0) [cytoplasm] → ADP [cytoplasm] + H+ [cytoplasm] + Phosphatidylglycerol (dihexadecanoyl, n-C16:0) [periplasm] + Phosphate [cytoplasm]
   Genes: NESG_00318-t26_1-p1

11. Phosphatidylethanolamine transport via ABC system (n-C16:1, periplasm) (PE161abcppc)
   ATP [cytoplasm] + H2O [cytoplasm] + Phosphatidylethanolamine (dihexadec-9enoyl, n-C16:1) [cytoplasm] → ADP [cytoplasm] + H+ [cytoplasm] + Phosphatidylethanolamine (dihexadec-9enoyl, n-C16:1) [periplasm] + Phosphate [cytoplasm]
   Genes: NESG_00318-t26_1-p1

12. Phosphatidylglycerophosphate transport via ABC system (n-C12:0, periplasm) (PGP120abcppc)
   ATP [cytoplasm] + H2O [cytoplasm] + Phosphatidylglycerophosphate (didodecanoyl, n-C12:0) [cytoplasm] → ADP [cytoplasm] + H+ [cytoplasm] + Phosphatidylglycerophosphate (didodecanoyl, n-C12:0) [periplasm] + Phosphate [cytoplasm]
   Genes: NESG_00318-t26_1-p1

13. Phosphatidylglycerol transport via ABC system (n-C12:0, periplasm) (PG120abcppc)
   ATP [cytoplasm] + H2O [cytoplasm] + Phosphatidylglycerol (didodecanoyl, n-C12:0) [cytoplasm] → ADP [cytoplasm] + H+ [cytoplasm] + Phosphatidylglycerol (didodecanoyl, n-C12:0) [periplasm] + Phosphate [cytoplasm]
   Genes: NESG_00318-t26_1-p1

14. Phosphatidylglycerophosphate transport via ABC system (n-C14:1, periplasm) (PGP141abcppc)
   ATP [cytoplasm] + H2O [cytoplasm] + Phosphatidylglycerophosphate (ditetradec-7-enoyl, n-C14:1) [cytoplasm] → ADP [cytoplasm] + H+ [cytoplasm] + Phosphatidylglycerophosphate (ditetradec-7-enoyl, n-C14:1) [periplasm] + Phosphate [cytoplasm]
   Genes: NESG_00318-t26_1-p1

15. Phosphatidylglycerol transport via ABC system (n-C14:0, periplasm) (PG140abcppc)
   ATP [cytoplasm] + H2O [cytoplasm] + Phosphatidylglycerol (ditetradecanoyl, n-C14:0) [cytoplasm] → ADP [cytoplasm] + H+ [cytoplasm] + Phosphatidylglycerol (ditetradecanoyl, n-C14:0) [periplasm] + Phosphate [cytoplasm]
   Genes: NESG_00318-t26_1-p1

16. Phosphatidylglycerol transport via ABC system (n-C18:1, periplasm) (PG181abcppc)
   ATP [cytoplasm] + H2O [cytoplasm] + Phosphatidylglycerol (dioctadec-11-enoyl, n-C18:1) [cytoplasm] → ADP [cytoplasm] + H+ [cytoplasm] + Phosphatidylglycerol (dioctadec-11-enoyl, n-C18:1) [periplasm] + Phosphate [cytoplasm]
   Genes: NESG_00318-t26_1-p1

17. Iron (III) transport via ABC system (GTP) (periplasm) (FE3Gabcppc)
   Iron (Fe3+) [extracellular] + GTP [cytoplasm] + H2O [cytoplasm] → Iron (Fe3+) [cytoplasm] + GDP [cytoplasm] + H+ [cytoplasm] + Phosphate [cytoplasm]
   Genes: NESG_01766-t26_1-p1

18. Phosphatidylglycerophosphate transport via ABC system (n-C16:1, periplasm) (PGP161abcppc)
   ATP [cytoplasm] + H2O [cytoplasm] + Phosphatidylglycerophosphate (dihexadec-9-enoyl, n-C16:1) [cytoplasm] → ADP [cytoplasm] + H+ [cytoplasm] + Phosphatidylglycerophosphate (dihexadec-9-enoyl, n-C16:1) [periplasm] + Phosphate [cytoplasm]
   Genes: NESG_00318-t26_1-p1

19. Phosphatidylglycerophosphate transport via ABC system (n-C18:0, periplasm) (PGP180abcppc)
   ATP [cytoplasm] + H2O [cytoplasm] + Phosphatidylglycerophosphate (dioctadecanoyl, n-C18:0) [cytoplasm] → ADP [cytoplasm] + H+ [cytoplasm] + Phosphatidylglycerophosphate (dioctadecanoyl, n-C18:0) [periplasm] + Phosphate [cytoplasm]
   Genes: NESG_00318-t26_1-p1

20. KDO(2)-lipid IV A transport via ABC system (periplasm) (K2L4Aabcppc)
   ATP [cytoplasm] + H2O [cytoplasm] + KDO(2)-lipid IV(A) [cytoplasm] → ADP [cytoplasm] + H+ [cytoplasm] + KDO(2)-lipid IV(A) [extracellular] + Phosphate [cytoplasm]
   Genes: NESG_00318-t26_1-p1

21. Phosphatidylserine transport via ABC system (n-C18:1, periplasm) (PS181abcppc)
   ATP [cytoplasm] + H2O [cytoplasm] + Phosphatidylserine (dioctadec-11-enoyl, n-C18:1) [cytoplasm] → ADP [cytoplasm] + H+ [cytoplasm] + Phosphate [cytoplasm] + Phosphatidylserine (dioctadec-11-enoyl, n-C18:1) [periplasm]
   Genes: NESG_00318-t26_1-p1

22. Phosphatidylserine transport via ABC system (n-C14:0, periplasm) (PS140abcppc)
   ATP [cytoplasm] + H2O [cytoplasm] + Phosphatidylserine (ditetradecanoyl, n-C14:0) [cytoplasm] → ADP [cytoplasm] + H+ [cytoplasm] + Phosphate [cytoplasm] + Phosphatidylserine (ditetradecanoyl, n-C14:0) [periplasm]
   Genes: NESG_00318-t26_1-p1

23. Phosphatidylserine transport via ABC system (n-C18:0, periplasm) (PS180abcppc)
   ATP [cytoplasm] + H2O [cytoplasm] + Phosphatidylserine (dioctadecanoyl, n-C18:0) [cytoplasm] → ADP [cytoplasm] + H+ [cytoplasm] + Phosphate [cytoplasm] + Phosphatidylserine (dioctadecanoyl, n-C18:0) [periplasm]
   Genes: NESG_00318-t26_1-p1

24. Sulfite transport via ABC system (periplasm) (SO3abcppc)
   ATP [cytoplasm] + H2O [cytoplasm] + Sulfite [extracellular] → ADP [cytoplasm] + H+ [cytoplasm] + Phosphate [cytoplasm] + Sulfite [cytoplasm]
   Genes: NESG_01751-t26_1-p1

25. Phosphatidylglycerol transport via ABC system (n-C16:1, periplasm) (PG161abcppc)
   ATP [cytoplasm] + H2O [cytoplasm] + Phosphatidylglycerol (dihexadec-9-enoyl, n-C16:1) [cytoplasm] → ADP [cytoplasm] + H+ [cytoplasm] + Phosphatidylglycerol (dihexadec-9-enoyl, n-C16:1) [periplasm] + Phosphate [cytoplasm]
   Genes: NESG_00318-t26_1-p1

26. Phosphatidylglycerophosphate transport via ABC system (n-C16:0, periplasm) (PGP160abcppc)
   ATP [cytoplasm] + H2O [cytoplasm] + Phosphatidylglycerophosphate (dihexadecanoyl, n-C16:0) [cytoplasm] → ADP [cytoplasm] + H+ [cytoplasm] + Phosphatidylglycerophosphate (dihexadecanoyl, n-C16:0) [periplasm] + Phosphate [cytoplasm]
   Genes: NESG_00318-t26_1-p1

27. Phosphatidylglycerophosphate transport via ABC system (n-C18:1, periplasm) (PGP181abcppc)
   ATP [cytoplasm] + H2O [cytoplasm] + Phosphatidylglycerophosphate (dioctadec-11-enoyl, n-C18:1) [cytoplasm] → ADP [cytoplasm] + H+ [cytoplasm] + Phosphatidylglycerophosphate (dioctadec-11-enoyl, n-C18:1) [periplasm] + Phosphate [cytoplasm]
   Genes: NESG_00318-t26_1-p1

28. Phosphatidylserine transport via ABC system (n-C12:0, periplasm) (PS120abcppc)
   ATP [cytoplasm] + H2O [cytoplasm] + Phosphatidylserine (didodecanoyl, n-C12:0) [cytoplasm] → ADP [cytoplasm] + H+ [cytoplasm] + Phosphate [cytoplasm] + Phosphatidylserine (didodecanoyl, n-C12:0) [periplasm]
   Genes: NESG_00318-t26_1-p1

29. Phosphatidylserine transport via ABC system (n-C16:0, periplasm) (PS160abcppc)
   ATP [cytoplasm] + H2O [cytoplasm] + Phosphatidylserine (dihexadecanoyl, n-C16:0) [cytoplasm] → ADP [cytoplasm] + H+ [cytoplasm] + Phosphate [cytoplasm] + Phosphatidylserine (dihexadecanoyl, n-C16:0) [periplasm]
   Genes: NESG_00318-t26_1-p1

30. Phosphatidylserine transport via ABC system (n-C14:1, periplasm) (PS141abcppc)
   ATP [cytoplasm] + H2O [cytoplasm] + Phosphatidylserine (ditetradec-7-enoyl, n-C14:1) [cytoplasm] → ADP [cytoplasm] + H+ [cytoplasm] + Phosphate [cytoplasm] + Phosphatidylserine (ditetradec-7-enoyl, n-C14:1) [periplasm]
   Genes: NESG_00318-t26_1-p1

31. Phosphatidylserine transport via ABC system (n-C16:1, periplasm) (PS161abcppc)
   ATP [cytoplasm] + H2O [cytoplasm] + Phosphatidylserine (dihexadec-9-enoyl, n-C16:1) [cytoplasm] → ADP [cytoplasm] + H+ [cytoplasm] + Phosphate [cytoplasm] + Phosphatidylserine (dihexadec-9-enoyl, n-C16:1) [periplasm]
   Genes: NESG_00318-t26_1-p1

32. Sn-glycerol-3-phosphoethanolamine transport via ABC system (periplasm) (G3PIabcppc)
   ATP [cytoplasm] + Sn-Glycero-3-phospho-1-inositol [extracellular] + H2O [cytoplasm] → ADP [cytoplasm] + Sn-Glycero-3-phospho-1-inositol [cytoplasm] + H+ [cytoplasm] + Phosphate [cytoplasm]
   Genes: NESG_01569-t26_1-p1 or NESG_01668-t26_1-p1

33. 1,4-alpha-D-glucan transport via ABC system (periplasm) (14GLUCANabcppc)
   1,4-alpha-D-glucan [extracellular] + ATP [cytoplasm] + H2O [cytoplasm] → 1,4-alpha-D-glucan [cytoplasm] + ADP [cytoplasm] + H+ [cytoplasm] + Phosphate [cytoplasm]
   Genes: NESG_01579-t26_1-p1

34. Sn-glycerol-3-phosphoserine transport via ABC system (periplasm) (G3PSabcppc)
   ATP [cytoplasm] + Glycerophosphoserine [extracellular] + H2O [cytoplasm] → ADP [cytoplasm] + Glycerophosphoserine [cytoplasm] + H+ [cytoplasm] + Phosphate [cytoplasm]
   Genes: NESG_01569-t26_1-p1 or NESG_01668-t26_1-p1

35. Sn-glycerol-3-phosphoethanolamine transport via ABC system (periplasm) (G3PEabcppc)
   ATP [cytoplasm] + Sn-Glycero-3-phosphoethanolamine [extracellular] + H2O [cytoplasm] → ADP [cytoplasm] + Sn-Glycero-3-phosphoethanolamine [cytoplasm] + H+ [cytoplasm] + Phosphate [cytoplasm]
   Genes: NESG_01569-t26_1-p1 or NESG_01668-t26_1-p1

36. Phosphatidate transport via ABC system (n-C12:0, periplasm) (PA120abcppc)
   ATP [cytoplasm] + H2O [cytoplasm] + 1,2-didodecanoyl-sn-glycerol 3-phosphate [cytoplasm] → ADP [cytoplasm] + H+ [cytoplasm] + 1,2-didodecanoyl-sn-glycerol 3-phosphate [periplasm] + Phosphate [cytoplasm]
   Genes: NESG_00318-t26_1-p1

37. Phosphatidate transport via ABC system (n-C18:0, periplasm) (PA180abcppc)
   ATP [cytoplasm] + H2O [cytoplasm] + 1,2-dioctadecanoyl-sn-glycerol 3-phosphate [cytoplasm] → ADP [cytoplasm] + H+ [cytoplasm] + 1,2-dioctadecanoyl-sn-glycerol 3-phosphate [periplasm] + Phosphate [cytoplasm]
   Genes: NESG_00318-t26_1-p1

38. Phosphatidate transport via ABC system (n-C18:1, periplasm) (PA181abcppc)
   ATP [cytoplasm] + H2O [cytoplasm] + 1,2-dioctadec-11-enoyl-sn-glycerol 3-phosphate [cytoplasm] → ADP [cytoplasm] + H+ [cytoplasm] + 1,2-dioctadec-11-enoyl-sn-glycerol 3-phosphate [periplasm] + Phosphate [cytoplasm]
   Genes: NESG_00318-t26_1-p1

39. Phosphatidylethanolamine transport via ABC system (n-C12:0, periplasm) (PE120abcppc)
   ATP [cytoplasm] + H2O [cytoplasm] + Phosphatidylethanolamine (didodecanoyl, n-C12:0) [cytoplasm] → ADP [cytoplasm] + H+ [cytoplasm] + Phosphatidylethanolamine (didodecanoyl, n-C12:0) [periplasm] + Phosphate [cytoplasm]
   Genes: NESG_00318-t26_1-p1

40. Phosphatidylethanolamine transport via ABC system (n-C18:0, periplasm) (PE180abcppc)
   ATP [cytoplasm] + H2O [cytoplasm] + Phosphatidylethanolamine (dioctadecanoyl, n-C18:0) [cytoplasm] → ADP [cytoplasm] + H+ [cytoplasm] + Phosphatidylethanolamine (dioctadecanoyl, n-C18:0) [periplasm] + Phosphate [cytoplasm]
   Genes: NESG_00318-t26_1-p1

41. Phosphatidylethanolamine transport via ABC system (n-C18:1, periplasm) (PE181abcppc)
   ATP [cytoplasm] + H2O [cytoplasm] + Phosphatidylethanolamine (dioctadec-11-enoyl, n-C18:1) [cytoplasm] → ADP [cytoplasm] + H+ [cytoplasm] + Phosphatidylethanolamine (dioctadec-11-enoyl, n-C18:1) [periplasm] + Phosphate [cytoplasm]
   Genes: NESG_00318-t26_1-p1

42. Phosphatidylglycerol transport via ABC system (n-C14:1, periplasm) (PG141abcppc)
   ATP [cytoplasm] + H2O [cytoplasm] + Phosphatidylglycerol (ditetradec-7-enoyl, n-C14:1) [cytoplasm] → ADP [cytoplasm] + H+ [cytoplasm] + Phosphatidylglycerol (ditetradec-7-enoyl, n-C14:1) [periplasm] + Phosphate [cytoplasm]
   Genes: NESG_00318-t26_1-p1

43. Phosphatidylglycerol transport via ABC system (n-C18:0, periplasm) (PG180abcppc)
   ATP [cytoplasm] + H2O [cytoplasm] + Phosphatidylglycerol (dioctadecanoyl, n-C18:0) [cytoplasm] → ADP [cytoplasm] + H+ [cytoplasm] + Phosphatidylglycerol (dioctadecanoyl, n-C18:0) [periplasm] + Phosphate [cytoplasm]
   Genes: NESG_00318-t26_1-p1

44. Phosphatidylethanolamine transport via ABC system (n-C14:1, periplasm) (PE141abcppc)
   ATP [cytoplasm] + H2O [cytoplasm] + Phosphatidylethanolamine (ditetradec-7-enoyl, n-C14:1) [cytoplasm] → ADP [cytoplasm] + H+ [cytoplasm] + Phosphatidylethanolamine (ditetradec-7-enoyl, n-C14:1) [periplasm] + Phosphate [cytoplasm]
   Genes: NESG_00318-t26_1-p1

45. Phosphatidylglycerophosphate transport via ABC system (n-C14:0, periplasm) (PGP140abcppc)
   ATP [cytoplasm] + H2O [cytoplasm] + Phosphatidylglycerophosphate (ditetradecanoyl, n-C14:0) [cytoplasm] → ADP [cytoplasm] + H+ [cytoplasm] + Phosphatidylglycerophosphate (ditetradecanoyl, n-C14:0) [periplasm] + Phosphate [cytoplasm]
   Genes: NESG_00318-t26_1-p1

46. Phosphatidate transport via ABC system (n-C16:1, periplasm) (PA161abcppc)
   ATP [cytoplasm] + H2O [cytoplasm] + 1,2-dihexadec-9-enoyl-sn-glycerol 3-phosphate [cytoplasm] → ADP [cytoplasm] + H+ [cytoplasm] + 1,2-dihexadec-9-enoyl-sn-glycerol 3-phosphate [periplasm] + Phosphate [cytoplasm]
   Genes: NESG_00318-t26_1-p1

47. Sn-Glycerol 2-phosphate transport via ABC system (periplasm) (GLYC2Pabcppc)
   ATP [cytoplasm] + Glycerol 2-phosphate [extracellular] + H2O [cytoplasm] → ADP [cytoplasm] + Glycerol 2-phosphate [cytoplasm] + H+ [cytoplasm] + Phosphate [cytoplasm]
   Genes: NESG_01668-t26_1-p1

Genes: NESG_00318-t26_1-p1, NESG_01569-t26_1-p1, NESG_01668-t26_1-p1, NESG_01579-t26_1-p1, NESG_01751-t26_1-p1, NESG_01766-t26_1-p1